AGORA2 Escherichia coli KTE195: Purine catabolism
Organism: Escherichia coli KTE195
17 reactions and 28 genes.

reaction | equation | compartment | EC | gene rule | PMID
5AIZCDC: 5aizc decarboxylase | 5-amino-1-(5-phospho-D-ribosyl)imidazole-4-carboxylate + proton -> 5-amino-1-(5-phospho-D-ribosyl)imidazole + Carbon dioxide | cytosol | 4.1.1.21 | (A151_RS17560 and A151_RS17565) or A151_RS17565 or A151_RS17560 | -
5HISAH: 5-Hydroxyisourate amidohydrolase | 5-Hydroxyisourate + Water <-> 5-Hydroxy-2-oxo-4-ureido-2,5-dihydro-1H-imidazole-5-carboxylate + proton | cytosol | - | WP_000126540.1 or A151_RS14470 | -
ADA: Adenosine Deaminase | Adenosine + Water + proton -> Inosine + Ammonium | cytosol | 3.5.4.4 | WP_000567511.1 or A151_RS11990 | -
PUNP5: Purine-Nucleoside Phosphorylase (Inosine) | Inosine + hydrogenphosphate <-> Hypoxanthine + alpha-D-Ribose 1-phosphate | cytosol | 2.4.2.1, 2.4.2.15 | A151_RS20130 or A151_RS07800 or (WP_000283879.1 or WP_000224879.1) | -
PUNP6: Purine-Nucleoside Phosphorylase (Deoxyinosine) | Deoxyinosine + hydrogenphosphate <-> 2-Deoxy-D-ribose 1-phosphate + Hypoxanthine | cytosol | 2.4.2.1, 2.4.2.4 | A151_RS20130 or A151_RS07800 or (WP_000283879.1 or WP_000224879.1) | -
PUNP2: Purine-Nucleoside Phosphorylase (Deoxyadenosine) | 2-deoxyadenosine + hydrogenphosphate <-> 2-Deoxy-D-ribose 1-phosphate + Adenine | cytosol | 2.4.2.1 | A151_RS20130 or A151_RS07800 or (WP_000283879.1 or WP_000224879.1) | -
PUNP4: Purine-Nucleoside Phosphorylase (Deoxyguanosine) | Deoxyguanosine + hydrogenphosphate <-> 2-Deoxy-D-ribose 1-phosphate + Guanine | cytosol | 2.4.2.1, 2.4.2.4 | A151_RS20130 or A151_RS07800 or (WP_000283879.1 or WP_000224879.1) | -
GUAD: Guanine Deaminase | Guanine + Water + proton -> Ammonium + Xanthine | cytosol | 3.5.4.3 | (A151_RS05605 or WP_000012245.1) or (A151_RS11990 or WP_000567511.1) | -
XPPTr: Xanthine phosphoribosyltransferase, reversible | Diphosphate + Xanthosine 5-phosphate <-> 5-Phospho-alpha-D-ribose 1-diphosphate + Xanthine | cytosol | 2.4.2.22, 2.4.2.8 | A151_RS19420 or A151_RS18775 or WP_001291991.1 | -
r0502: Xanthine:NAD+ Oxidoreductase | Water + Nicotinamide adenine dinucleotide + Xanthine -> proton + Nicotinamide adenine dinucleotide - reduced + Urate | cytosol | 1.17.1.4 | A151_RS05690 and A151_RS05680 and A151_RS05685 | -
PUNP3: Purine-Nucleoside Phosphorylase (Guanosine) | Guanosine + hydrogenphosphate <-> Guanine + alpha-D-Ribose 1-phosphate | cytosol | 2.4.2.1, 2.4.2.15 | A151_RS20130 or A151_RS07800 or (WP_000283879.1 or WP_000224879.1) | -
PNSDOPRT: Purine nucleoside:orthophosphate ribosyltransferase | Nebularine + hydrogenphosphate <-> Purine + alpha-D-Ribose 1-phosphate | cytosol | - | WP_000283879.1 or WP_000224879.1 | -
ADNUC: adenosine hydrolase | Adenosine + Water -> Adenine + D-ribose | cytosol | 3.2.2.8 | A151_RS08900 or A151_RS19900 | -
ALLTN: allantoinase | Allantoin + Water -> allantoate + proton | cytosol | 3.5.2.5 | A151_RS17615 | -
NTD11: 5-Nucleotidase (IMP) | Water + IMP -> Inosine + hydrogenphosphate | cytosol | 3.1.3.5, 3.1.3.99 | A151_RS17755 or A151_RS22960 or A151_RS22945 or A151_RS22955 | -
URDGLYCD: ureidoglycolate dehydrogenase | Nicotinamide adenine dinucleotide + (-)-Ureidoglycolate -> proton + Nicotinamide adenine dinucleotide - reduced + Oxalureate | cytosol | 1.1.1.154 | (WP_000214542.1 or A151_RS17590 or WP_000703928.1) or (WP_000214542.1 or A151_RS17590 or WP_000703928.1) | -
URDGLYCR: (S)-urdglyc[c]:nad[c]P+ oxidoreductase | Nicotinamide adenine dinucleotide phosphate + (-)-Ureidoglycolate <-> proton + Nicotinamide adenine dinucleotide phosphate - reduced + Oxalureate | cytosol | 1.1.1.154 | (A151_RS17590 or WP_000214542.1 or WP_000703928.1) or (A151_RS17590 or WP_000214542.1 or WP_000703928.1) | -